Pantothenate and CoA biosynthesis in Streptococcus pneumoniae (strain Taiwan19F-14)
Subsystem of Path2Models BMID000000141024, a genome-scale metabolic model of Streptococcus pneumoniae (strain Taiwan19F-14). It holds 15 reactions and 23 genes.
The model assigns no subsystems; reactions are grouped by the KEGG pathway of their KEGG reaction, so a group may be only a fragment of its pathway. Arrows are two-way because the pipeline did not curate directions.

- H(+) + 2 pyruvate <-> CO(2) + 2-acetyllactate in the intracellular. pyruvate:pyruvate acetaldehydetransferase (decarboxylating) (EC 2.2.1.6, 4.1.3.18), encoded by SPT_0481 or SPT_0482 or MetaCyc_GI07_477_MONOMER or MetaCyc_GI07_478_MONOMER.
- H(+) + 2-acetyllactate + NADPH <-> NADP(+) + 2,3-dihydroxy-3-methylbutanoate in the intracellular. 2,3-Dihydroxy-3-methylbutanoate:NADP+ oxidoreductase (isomerizing) (EC 1.1.1.86), encoded by SPT_0483 or MetaCyc_GI07_479_MONOMER.
- 2,3-dihydroxy-3-methylbutanoate <-> H2O + 3-methyl-2-oxobutanoate in the intracellular. 2,3-Dihydroxy-3-methylbutanoate hydro-lyase (EC 4.2.1.9), encoded by SPT_2138 or MetaCyc_GI07_2084_MONOMER.
- 3-methyl-2-oxobutanoate + L-glutamate <-> L-valine zwitterion + 2-oxoglutarate in the intracellular. L-Valine:2-oxoglutarate aminotransferase (EC 2.6.1.42, 2.6.1.6), encoded by SPT_1348 or SPT_1974 or MetaCyc_GI07_1313_MONOMER.
- H(+) + N-[(R)-4-phosphonatopantothenoyl]-L-cysteinate <-> CO(2) + D-pantetheine 4'-phosphate in the intracellular. N-[(R)-4'-Phosphopantothenoyl]-L-cysteine carboxy-lyase (EC 4.1.1.36), encoded by SPT_0997 or MetaCyc_GI07_973_MONOMER.
- H(+) + D-pantetheine 4'-phosphate + ADP <-> pantetheine + ATP in the intracellular. ATP:pantothenate 4'-phosphotransferase (EC 2.7.1.33, 2.7.1.34), encoded by SPT_1364.
- H(+) + ATP + D-pantetheine 4'-phosphate <-> diphosphate(3-) + 3'-dephospho-CoA(2-) in the intracellular. ATP:pantetheine-4'-phosphate adenylyltransferase (EC 2.7.7.3), encoded by SPT_1948 or MetaCyc_GI07_1894_MONOMER.
- H(+) + CoA + ADP <-> ATP + 3'-dephospho-CoA(2-) in the intracellular. ATP:dephospho-CoA 3'-phosphotransferase (EC 2.7.1.24), encoded by SPT_1232 or MetaCyc_GI07_1199_MONOMER.
- H2O + 3'-dephospho-CoA(2-) <-> 2 H(+) + AMP + D-pantetheine 4'-phosphate in the intracellular. Dephospho-CoA nucleotidohydrolase (EC 3.6.1.9), encoded by SPT_1948.
- H2O + holo-[acyl-carrier protein] <-> apo-[acyl-carrier protein] + D-pantetheine 4'-phosphate in the intracellular. [Acyl-carrier-protein] 4'-pantetheine-phosphohydrolase (EC 3.1.4.14), no gene assigned.
- CoA + apo-[acyl-carrier protein] <-> adenosine 3',5'-bisphosphate + holo-[acyl-carrier protein] in the intracellular. CoA:apo-[acyl-carrier-protein] pantetheinephosphotransferase (EC 2.7.8.-, 2.7.8.7), encoded by SPT_1637 or MetaCyc_GI07_1597_MONOMER.
- H(+) + diphosphate(3-) + AMP + N-[(R)-4-phosphonatopantothenoyl]-L-cysteinate <-> ATP + (R)-4'-phosphopantothenate + L-cysteine zwitterion in the intracellular. (R)-4'-Phosphopantothenate:L-cysteine ligase (EC 6.3.2.5), encoded by SPT_0998.
- (R)-4'-phosphopantothenate + L-cysteine zwitterion + CTP(3-) <-> H(+) + diphosphate(3-) + CMP + N-[(R)-4-phosphonatopantothenoyl]-L-cysteinate in the intracellular. (R)-4'-Phosphopantothenate:L-cysteine ligase (EC 6.3.2.5), encoded by SPT_0998 or MetaCyc_GI07_974_MONOMER.
- H(+) + N-[(R)-4-phosphonatopantothenoyl]-L-cysteinate + ADP <-> ATP + N-[(R)-pantothenoyl]-L-cysteinate in the intracellular. ATP:pantothenate 4'-phosphotransferase (EC 2.7.1.33), encoded by SPT_1364.
- H(+) + (R)-4'-phosphopantothenate + ADP <-> ATP + (R)-pantothenate in the intracellular. ATP:pantothenate 4'-phosphotransferase (EC 2.7.1.33), encoded by SPT_1364 or MetaCyc_GI07_1329_MONOMER.